One subsystem of AGORA2 Bifidobacterium breve MCC 1114, a genome-scale metabolic model of Bifidobacterium breve MCC 1114, version 2.01: 8 reactions and 3 genes.

1. DUTP Diphosphatase, EC 3.6.1.-, 3.6.1.23, 3.6.1.9
   dUTP + H2O → dUMP + H+ + Diphosphate  (cytosol)
   Genes: BBM1114_RS01380

2. 5-Nucleotidase (dUMP), EC 3.1.3.5, 3.1.3.89
   dUMP + H2O → Deoxyuridine + phosphate  (cytosol)
   Genes: BBM1114_RS06220

3. 5-Nucleotidase (UMP), EC 3.1.3.5
   H2O + UMP → phosphate + Uridine  (cytosol)
   Genes: BBM1114_RS06220

4. 5-Nucleotidase (dCMP), EC 3.1.3.5, 3.1.3.89
   dCMP + H2O → Deoxycytidine + phosphate  (cytosol)
   Genes: BBM1114_RS06220

5. Deoxycytidine Deaminase, EC 3.5.4.5
   Deoxycytidine + H2O + H+ → Deoxyuridine + Ammonium  (cytosol)
   Genes: BBM1114_RS00780

6. 5-Nucleotidase (CMP), EC 3.1.3.5, 3.1.3.91
   CMP + H2O → Cytidine + phosphate  (cytosol)
   Genes: BBM1114_RS06220

7. Cytidine Deaminase, EC 3.5.4.5
   Cytidine + H2O + H+ → Ammonium + Uridine  (cytosol)
   Genes: BBM1114_RS00780

8. 5-Nucleotidase (dTMP), EC 3.1.3.35, 3.1.3.5, 3.1.3.89
   dTMP + H2O → phosphate + Thymidine  (cytosol)
   Genes: BBM1114_RS06220

Genes: BBM1114_RS00780, BBM1114_RS01380, BBM1114_RS06220

Subsystem: Pyrimidine catabolism